Pyruvate metabolism in Campylobacter jejuni subsp jejuni LMG 23264
Subsystem of AGORA2 Campylobacter jejuni subsp jejuni LMG 23264, a genome-scale metabolic model of Campylobacter jejuni subsp jejuni LMG 23264, version 2.01. It holds 14 reactions and 18 genes.

1. aldehyde dehydrogenase (aminoacetaldehyde, nad[c]) (AACGLYDH), EC 1.2.1.3
   Aminoacetaldehyde + H2O + NAD+ ⇌ Glycine + 2 H+ + NADH  (cytosol)
   Genes: WP_002872872.1
   MetaNetX MNXR27865

2. Acetyl-CoA:carbon-dioxide ligase (ADP-forming) (ACCOACL), EC 6.4.1.2
   Acetyl-CoA + Carboxybiotin-carboxyl-carrier protein → Holocarboxylase (biotin covalent bound to Lys residue of apoC) + Malonyl-CoA  (cytosol)
   Genes: CJE110_RS01185 and CJE110_RS06590
   MetaNetX MNXR48676

3. acetate kinase (ACKr), EC 2.7.2.1
   Acetate + ATP ⇌ Acetyl phosphate + ADP  (cytosol)
   Genes: WP_002874886.1 or CJE110_RS08490
   MetaNetX MNXR390

4. phosphotransacetylase (PTAr), EC 2.3.1.8
   Acetyl-CoA + phosphate ⇌ Acetyl phosphate + CoA  (cytosol)
   Genes: CJE110_RS08485 or WP_002874887.1
   MetaNetX MNXR4502

5. (R)-Acetoin racemase (ACTNR)
   (R)-Acetoin ⇌ (S)-Acetoin  (cytosol)
   Genes: WP_002858571.1 or CJE110_RS06560

6. alcohol dehydrogenase (glycerol) (ALCD19), EC 1.1.1.1
   D-Glyceraldehyde + H+ + NADH ⇌ Glycerol + NAD+  (cytosol)
   Genes: CJE110_RS03230 or WP_002864264.1
   MetaNetX MNXR68334

7. Lactaldehyde Dehydrogenase (LCADi), EC 1.2.1.22
   H2O + (S)-lactaldehyde + NAD+ → 2 H+ + L-lactate + NADH  (cytosol)
   Genes: CJE110_RS06350
   Rhea 14280; KEGG R01446; MetaNetX MNXR101018

8. L-Lactate dehydrogenase, irreversible (L_LACD)
   2 Ferricytochrome c + L-lactate → 2 Ferrocytochrome C + 2 H+ + Pyruvate  (cytosol)
   Genes: WP_002852698.1 or CJE110_RS01845

9. 2-aceto-2-hydroxybutanoate synthase (ACHBS), EC 2.2.1.6
   2-Oxobutanoate + H+ + Pyruvate → (S)-2-Aceto-2-hydroxybutanoate + CO2  (cytosol)
   Genes: WP_002874855.1
   MetaNetX MNXR76182

10. D-Lactate Dehydrogenase (LDH_D), EC 1.1.1.28
   D-lactate + NAD+ ⇌ H+ + NADH + Pyruvate  (cytosol)
   Rhea 16372; KEGG R00704; MetaNetX MNXR101037

11. Pyruvate-flavodoxin oxidoreductase (EC 1.2.7.-) (POR4), EC 1.2.7.1
   Acetyl-CoA + CO2 + Reduced ferredoxin ⇌ CoA + Oxidized ferredoxin + H+ + Pyruvate  (cytosol)
   Genes: WP_002851382.1 or CJE110_RS07225
   MetaNetX MNXR84837

12. L-Lactate dehydrogenase (ubiquinone) (L_LACD2), EC 1.1.2.3
   L-lactate + Ubiquinone-8 → Pyruvate + Ubiquinol-8  (cytosol)
   Genes: CJE110_RS01845 or WP_002852698.1
   MetaNetX MNXR55668

13. L-Lactate dehydrogenase (menaquinone) (L_LACD3), EC 1.1.2.3
   L-lactate + Menaquinone 8 → Menaquinol 8 + Pyruvate  (cytosol)
   Genes: WP_002852698.1 or CJE110_RS01845
   MetaNetX MNXR69304

14. Malic Enzyme (NADP) (ME2), EC 1.1.1.40
   L-malate + NADP+ → CO2 + NADPH + Pyruvate  (cytosol)
   Genes: CJE110_RS03125
   Rhea 18256; KEGG R00216; MetaNetX MNXR101443